657317.3 (emmamglass/PATHGENN), a genome-scale metabolic model of Agathobacter rectalis M104/1: subsystems with one or two reactions
The model file names no subsystems; reactions are grouped by the subsystem or pathway that their identifiers have in BiGG, VMH, KEGG or MetaCyc, so a group may be only a fragment of its pathway.
The model names genes by KEGG entries, such as ert:EUR_32080. These are probably homologs, not this organism's own genes.

superpathway of seleno-compound metabolism
- Selenide + O-Acetyl-L-serine <=> Selenocysteine + Acetate in the cytosol. O3-Acetyl-L-serine acetate-lyase (adding hydrogen sulfide) (EC 2.5.1.47), encoded by ert:EUR_32080 or era:ERE_07550 or pfla:Pflav_073950.

Phenylpropanoid biosynthesis
- beta-D-Glucosyl-2-coumarinate + H2O <=> beta-D-Glucose + 2-Coumarinate in the cytosol. Beta-D-Glucosyl-2-Coumarinate Glucohydrolase (EC 3.2.1.21), encoded by erm:EYR00_12375 or era:ERE_20710 or era:ERE_09520 or pms:KNP414_03467 or now:GBF35_11770.
- 5-Hydroxyferuloyl-CoA + S-Adenosyl-L-methionine <=> Sinapoyl-CoA + S-Adenosyl-homocysteine + H+ in the cytosol. S-Adenosyl-L-Methionine:Caffeoyl-Coa 3-O-Methyltransferase (EC 2.1.1.104), encoded by bce:BC4378.

lactose degradation II
- 3-Ketolactose + H2O <=> 3-Keto-beta-D-galactose + beta-D-Glucose in the cytosol. 3-Ketolactose Hydrolase (EC 3.2.1.23), encoded by era:ERE_00680 or era:ERE_17840 or era:ERE_31700 or era:ERE_31830 or fmg:HYN48_03960 or lacs:H4075_15315 or era:ERE_31690.

molybdenum cofactor biosynthesis
- Molybdopterin + ATP <=> 5'-O-{[({[(5aR,8R,9aR)-2-amino-4-oxo-6-sulfanyl-7-sulfido-3,5,5a,8,9a,10-hexahydro-4H-pyrano[3,2-g]pteridin-8-yl]methoxy}phosphinato)oxy]phosphinato}adenosine + PPi in the cytosol. ATP:molybdopterin adenylyltransferase (EC 2.7.7.75), encoded by era:ERE_13570 or blau:DQQ01_04415 or rpne:NCTC8284_03738.
- Molybdate + 5'-O-{[({[(5aR,8R,9aR)-2-amino-4-oxo-6-sulfanyl-7-sulfido-3,5,5a,8,9a,10-hexahydro-4H-pyrano[3,2-g]pteridin-8-yl]methoxy}phosphinato)oxy]phosphinato}adenosine + H+ <=> Mo-molybdopterin + H2O + AMP in the cytosol. Adenylyl-Molybdopterin:Molybdate Molybdate Transferase (Amp-Forming) (EC 2.10.1.1), encoded by iva:Isova_2221 or aai:AARI_04680.

glycerol degradation V
- Glycerone + Phosphoenolpyruvate => Pyruvate + Glycerone-phosphate in the cytosol. Phosphoenolpyruvate:glycerone phosphotransferase (EC 2.7.1.121), encoded by arca:HC352_05765 or prot:BTA34_13940 or cub:BJK06_17685.

Steroid hormone biosynthesis
- Estrone 3-sulfate + H2O => Estrone + Sulfate + H+ in the cytosol. Estrone 3-sulfate sulfohydrolase (EC 3.1.6.1, 3.1.6.2), encoded by vir:X953_15095.

Tryptophan metabolism
- 2 3-Hydroxyanthranilate + 4 O2 => 2 O2- + Cinnavalininate + 2 H2O2 + 2 H+ in the cytosol. Hydorogen-peroxide:hydrogen-peroxide oxidoreductase (EC 1.11.1.21, 1.11.1.6), encoded by rsa:RSal33209_0845.
- Indole-3-acetamide + H2O => Indoleacetate + NH3 in the cytosol. Indole Acetamide Hydrolase (EC 3.5.1.4), encoded by lagg:B0E33_10030 or vei:Veis_0353 or mvq:MYVA_1393.

Biosynthesis of ansamycins
- Aminofructose 6-phosphate + ribose-5-phosphate <=> Iminoerythrose 4-phosphate + Sedoheptulose7-phosphate in the cytosol. 1-deoxy-1-imino-D-erythrose 4-phosphate synthase (EC 2.2.1.1), encoded by ere:EUBREC_2459 or ere:EUBREC_2460 or ere:EUBREC_0331 or era:ERE_05160.

Carbon fixation in photosynthetic organisms
- D-fructose-6-phosphate + Glyceraldehyde3-phosphate <=> D-Erythrose4-phosphate + D-Xylulose5-phosphate in the cytosol. Transketolase, Putative (EC 2.2.1.1), encoded by ere:EUBREC_2459 or ere:EUBREC_2460 or ere:EUBREC_0331 or era:ERE_05160.
- Glycerone-phosphate + D-Erythrose4-phosphate <=> Sedoheptulose 1,7-bisphosphate in the cytosol. Sedoheptulose 1,7-Bisphosphate D-Glyceraldehyde-3-Phosphate-Lyase (EC 4.1.2.-, 4.1.2.13), encoded by htl:HPTL_0834 or ert:EUR_03210.

fatty acid beta-oxidation II (peroxisome)
- Hexanoyl-CoA + O2 => (2E)-Hexenoyl-CoA + H2O2 in the cytosol. Acyl-Coa Oxidase (EC 1.3.3.6), encoded by ert:EUR_03530 or fnu:FN1424.

Chloroalkane and chloroalkene degradation
- cis-3-Chloro-2-propene-1-ol + NAD <=> cis-3-Chloroallyl aldehyde + NADH + H+ in the cytosol. cis-3-Chloro-2-propene-1-ol:NAD+ oxidoreductase (EC 1.1.1.1), encoded by sgp:SpiGrapes_1472 or era:ERE_02800 or rme:Rmet_4943.
- Ethyne + H2O + ATP + H+ + Reducedferredoxin <=> Ethylene + ADP + Phosphate + Oxidizedferredoxin in the cytosol. Reduced Ferredoxin:Acetylene Oxidoreductase (Atp-Hydrolysing) (EC 1.18.6.1), encoded by psa:PST_1326 or mig:Metig_1419 or metf:CFE53_03355 or chd:Calhy_2145.

Naphthalene degradation
- (2-Naphthyl)methanol + NAD <=> 2-Naphthaldehyde + NADH + H+ in the cytosol. Alcohol:Nad+ Oxidoreductase (EC 1.1.1.1), encoded by sgp:SpiGrapes_1472 or era:ERE_02800 or rme:Rmet_4943.
- 1-Naphthalenemethanol + NAD <=> 1-Naphthaldehyde + NADH + H+ in the cytosol. 1-Hydroxymethylnaphthalene:Nad+ Oxidoreductase (EC 1.1.1.1), encoded by sgp:SpiGrapes_1472 or era:ERE_02800 or rme:Rmet_4943.

Tyrosine metabolism
- 3,4-Dihydroxymandelaldehyde + NADH + H+ <=> 3,4-Dihydroxyphenylethyleneglycol + NAD in the cytosol. 3,4-Dihydroxyphenylglycolaldehyde Reductase (EC 1.1.1.1), encoded by sgp:SpiGrapes_1472 or era:ERE_02800 or rme:Rmet_4943.
- 2 p-hydroxyphenylpyruvate + O2 => 2 4-Hydroxyphenylacetate + 2 CO2 in the cytosol. 4-Hydroxyphenylpyruvate:oxygen oxidoreductase (decarboxylating) (EC 1.2.3.13), no gene assigned.

N-Glycan biosynthesis
- GDP-mannose + Dolichyl phosphate + H+ <=> Dolichyl phosphate D-mannose + GDP in the cytosol. GDPmannose:dolichyl-phosphate O-beta-D-mannosyltransferase (EC 2.4.1.83), encoded by nph:NP_4658A or saf:SULAZ_1001 or mag:amb1082.

Biosynthesis of vancomycin group antibiotics
- (S)-4-Hydroxymandelate + FMN <=> FMNH2 + 4-Hydroxybenzoylformate in the cytosol. rxn04482, encoded by fpra:CG447_04040.

Arachidonic acid metabolism
- 15(S)-HPETE + 2 GSH => Oxidized glutathione + 15(S)-HETE + H2O in the cytosol. Glutathione: 15-HPETE oxidoreductase (EC 1.11.1.9), encoded by apm:HIMB5_00006620.
- 5(S)-HPETE + 2 GSH => 5-HETE + H2O + Oxidized glutathione in the cytosol. Glutathione: 5-HPETE oxidoreductase (EC 1.11.1.9), encoded by apm:HIMB5_00006620.

cyanate degradation
- H+ + H2CO3 <=> H2O + CO2 in the cytosol. Carbonic acid hydro-lyase (EC 4.2.1.1), encoded by asip:AQUSIP_11000.

Butirosin and neomycin biosynthesis
- NADPH + FMN + H+ <=> NADP + FMNH2 in the cytosol. FMN reductase (EC 1.5.1.-, 1.5.1.29, 1.5.1.38), encoded by tos:Theos_1919.

C5-Branched dibasic acid metabolism
- Succinyl-CoA + Itaconate <=> Itaconyl-CoA + Succinate in the cytosol. Succinyl-CoA:citramalate CoA-transferase (EC 2.8.3.20, 2.8.3.7), encoded by rim:ROI_02670.

Styrene degradation
- Acrylamide + H2O => Acrylate + NH3 in the cytosol. Acrylamidase (EC 3.5.1.4), encoded by lagg:B0E33_10030 or vei:Veis_0353 or mvq:MYVA_1393.

Biosynthesis of unsaturated fatty acids
- 3-Oxostearoyl-CoA + NADPH + H+ <=> 3-Hydroxystearoyl-CoA + NADP in the cytosol. rxn07573 (EC 1.1.1.-), encoded by ere:EUBREC_3145 or bmq:BMQ_1269 or era:ERE_11560 or rum:CK1_08630.

Aminoacyl-tRNA biosynthesis
- Glu-tRNA(Gln) + H2O + ATP + L-Glutamine <=> Gln-tRNA(Gln) + ADP + Phosphate + L-Glutamate + H+ in the cytosol. Glu-Trna(Gln):L-Glutamine Amido-Ligase(Adp-Forming) (EC 6.3.5.7), encoded by era:ERE_19120 or era:ERE_19110 or era:ERE_19100 or ert:EUR_22340.
- Asn-tRNA(Asn) + ADP + Phosphate + L-Glutamate + 2 H+ <=> Asp-tRNA(Asn) + H2O + ATP + L-Glutamine in the cytosol. Asp-tRNA(Asn):L-glutamine amido-ligase (ADP-forming) (EC 6.3.5.6), encoded by era:ERE_19120 or era:ERE_19110 or era:ERE_19100 or ert:EUR_22340.

Caprolactam degradation
- 2-Oxepanone + H2O => 6-Hydroxyhexanoate + H+ in the cytosol. epsilon-Caprolactone lactonohydrolase (EC 3.1.1.-, 3.1.1.17), encoded by lmoi:VV02_16325 or era:ERE_06890.

trehalose degradation I (low osmolarity)
- H2O + Trehalose 6-phosphate <=> beta-D-Glucose + beta-D-Glucose 6-phosphate in the cytosol. R06113 (EC 3.2.1.122, 3.2.1.93), encoded by elp:P12B_c3817.

Carotenoid biosynthesis
- Lycopene => gamma-Carotene in the cytosol. Lycopene Beta-Cyclase (EC 5.5.1.19), encoded by ava:Ava_4521.

Metabolism of xenobiotics by cytochrome P450
- Chloral hydrate + NADH + H+ <=> Trichloroethanol + H2O + NAD in the cytosol. Trichloroethanol:NAD+ oxidoreductase (EC 1.1.1.1), encoded by rme:Rmet_4943.
- 1,2-Dihydronaphthalene-1,2-diol + NADP => 1,2-Naphthalenediol + NADPH + H+ in the cytosol. 1,2-Dihydronaphthalene-1,2-diol dehydrogenase (EC 1.3.1.20), encoded by ppy:PPE_00921.

Retinol metabolism
- Retinol + NAD <=> Retinal + NADH + H+ in the cytosol. Retinol Dehydrogenase (EC 1.1.1.1, 1.1.1.105), encoded by rme:Rmet_4943.

acetyl-CoA fermentation to butanoate II
- 3-Hydroxybutanoyl-CoA + NADP <=> Acetoacetyl-CoA + NADPH + H+ in the cytosol. (S)-3-Hydroxybutanoyl-CoA:NADP+ oxidoreductase (EC 1.1.1.157, 1.1.1.36), encoded by era:ERE_22570.

Polyketide sugar unit biosynthesis
- dTDP-3-amino-3,4,6-trideoxy-alpha-D-glucose + 2 S-Adenosyl-L-methionine => dTDP-alpha-D-desosamine + 2 S-Adenosyl-homocysteine + 2 H+ in the cytosol. S-Adenosyl-L-Methionine:Dtdp-3-Amino-3,4,6-Trideoxy-Alpha-D-Glucopyranose 3-N,N-Dimethyltransferase (EC 2.1.1.234), encoded by ag:AAC68678.

citrate lyase activation
- Dephospho-CoA + ATP <=> 2'-(5''-triphosphoribosyl)-3'-dephospho-CoA + Adenine in the cytosol. Atp:3'-Dephospho-Coa 5-Triphosphoribosyltransferase (EC 2.4.2.52, 2.7.8.25), encoded by auh:AWM75_07060.

Biosynthesis of type II polyketide products
- Plicamycin => 4'-keto-mithramycin + 2 H+ in the cytosol. R09354, encoded by ag:CAK50787.

Steroid degradation
- 1,4-Androstadiene-3,17-dione + NADH + O2 + H+ => 9alpha-Hydroxyandrosta-1,4-diene-3,17-dione + H2O + NAD in the cytosol. Androsta-1,4-Diene-3,17-Dione,Nadh:Oxygen Oxidoreductase (9Alpha-Hydroxylating) (EC 1.14.13.142), encoded by samy:DB32_002248.

Fluorobenzoate degradation
- 5-Fluoromuconolactone + H2O <=> F- + 2 H+ + Maleylacetate in the cytosol. 5-fluoromuconolactone lactonohydrolase (EC 3.1.1.45), encoded by lgl:AO203_08880.
- 4-Fluoromuconolactone + H2O <=> 2 H+ + F- + Maleylacetate in the cytosol. 4-fluoromuconolactone lactonohydrolase (EC 3.1.1.45), encoded by lgl:AO203_08880.

Toluene degradation
- 2-Chloro-5-methyl-cis-dienelactone + H2O <=> 2-Chloro-5-methylmaleylacetate + H+ in the cytosol. Dienelactone Hydrolase (EC 3.1.1.45), encoded by lgl:AO203_08880.
- 3-Chloro-2-methylmaleylacetate + H+ => 3-Chloro-2-methyldienelactone + H2O in the cytosol. Dienelactone Hydrolase (EC 3.1.1.45), encoded by lgl:AO203_08880.

Bisphenol degradation
- 4-Hydroxyphenylacetate + H2O <=> Acetate + Quinol in the cytosol. aryl-ester hydrolase (EC 3.1.1.-, 3.1.1.2), no gene assigned.

L-lysine biosynthesis I
- Pyruvate + L-Aspartate4-semialdehyde => Dihydrodipicolinate + 2 H2O + H+ in the cytosol. L-Aspartate-4-Semialdehyde Hydro-Lyase (Adding Pyruvate And Cyclizing) (EC 4.2.1.52), no gene assigned.

enterobacterial common antigen biosynthesis
- UDP-N-acetylglucosamine + Undecaprenylphosphate <=> Undecaprenyl diphospho N-acetyl-glucosamine + UMP in the cytosol. Udp-N-Acetyl-D-Glucosamine:Undecaprenyl-Phosphate N-Acetyl-D-Glucosamine Phosphotransferase (EC 2.7.8.33), no gene assigned.

Carbon fixation pathways in prokaryotes
- CoA + CO + 5-Methyltetrahydrofolate => Acetyl-CoA + H+ + Tetrahydrofolate in the cytosol. rxn40099_c, no gene assigned.

nitrate reduction I (denitrification)
- Nitrite [extracellular] + Nitrate [extracellular] <=> Nitrite [cytosol] + Nitrate [cytosol]. Trans-Rxn0-239.Cp, no gene assigned.

poly(ribitol phosphate) wall teichoic acid biosynthesis I (B. subtilis)
- Undecaprenyl diphospho N-acetyl-glucosamine + UDP-N-acetyl-D-mannosamine <=> N-Acetyl-beta-D-mannosaminyl-1,4-N-acetyl-D- glucosaminyldiphosphoundecaprenol + UDP in the cytosol. Udp-N-Acetyl-D-Mannosamine:N-Acetyl-Beta-D-Glucosaminyldiphosphoundecaprenol Beta-1,4-N-Acetylmannosaminyltransferase (EC 2.4.1.187), no gene assigned.

nitrate reduction V (assimilatory)
- 4 H+ + Nitrite + 3 NADH-P-OR-NOP <=> 2 H2O + NH3 + 3 NAD(P)+ in the cytosol. Nitrite reductase (NAD(P)H) (EC 1.7.1.4), no gene assigned.

iron reduction and absorption
- 2 Fe2+ [extracellular] <=> 2 Fe2+ [cytosol]. RXN-9458.ce, no gene assigned.

rubber biosynthesis
- Isopentenyldiphosphate + Farnesyldiphosphate => trans,trans,cis-Geranylgeranyl diphosphate + PPi + H+ in the cytosol. Farnesyl Diphosphate:Isopentenyl Diphosphate Farnesyl Cistransferase (EC 2.5.1.-), no gene assigned.

4-aminophenol degradation
- H2O + H+ + p-Aminophenol <=> NH3 + Quinol in the cytosol. benzene-1,4-diol synthase (EC 3.5.4.-), no gene assigned.

L-methionine biosynthesis IV (archaea)
- 3 H+ + H2S + L-Aspartate4-semialdehyde + 2 Reduced-ferredoxins <=> H2O + Homocysteine + 2 Oxidized-ferredoxins in the cytosol. rxn41427_c (EC 2.8.1.m), no gene assigned.

oleoresin monoterpene volatiles biosynthesis
- Geranyldiphosphate => PPi + H+ + (-)-beta-Phellandrene in the cytosol. (-)-Beta-Phellandrene Synthase (EC 4.2.3.52), no gene assigned.

nitrite-dependent anaerobic methane oxidation
- 2 NO <=> O2 + N2 in the cytosol. R09996, no gene assigned.

1,3-propanediol biosynthesis (engineered)
- D-Glucose [extracellular] + H+ [extracellular] <=> D-Glucose [cytosol] + H+ [cytosol]. D-glucose transport in via proton symport, no gene assigned.

archaetidylserine and archaetidylethanolamine biosynthesis
- (2S)-2,3-bis{[(3R,7R,11R)-3,7,11,15-tetramethylhexadecyl]oxy}propyl phosphate + 8 NAD(P)+ <=> 2,3-Bis-O-(geranylgeranyl)glycerol 1-phosphate + 8 H+ + 8 NADH-P-OR-NOP in the cytosol. rxn46348_c (EC 1.3.1.101), no gene assigned.
- 16 Oxidized-ferredoxins + (2S)-2,3-bis{[(3R,7R,11R)-3,7,11,15-tetramethylhexadecyl]oxy}propyl phosphate <=> 16 H+ + 2,3-Bis-O-(geranylgeranyl)glycerol 1-phosphate + 16 Reduced-ferredoxins in the cytosol. rxn45744_c, no gene assigned.